flavonoid di-C-glucosylation in Phenylobacterium zucineum
Subsystem of Phenylobacterium-zucineum (paromita98/RECONSTRUCTION-OF-GENOME-SCALE-METABOLIC-MODEL), a genome-scale metabolic model of Phenylobacterium zucineum. It holds 6 reactions and 9 genes.

1. 4-Coumarate:CoA ligase (AMP-forming) (rxn01182_c0), EC 6.2.1.12
   ATP + CoA + 4-Coumarate -> H+ + AMP + PPi + 4-Coumaroyl-CoA  (cytosol)
   Genes: NC_011144_1_1290457_1292223 or NC_011144_1_2892896_2891127 or NC_011144_1_2937175_2938998 or NC_011144_1_604156_602423
   KEGG R01616; MetaNetX MNXR94998

2. Caffeate:CoA ligase (AMP-forming) (rxn01427_c0), EC 6.2.1.12
   ATP + CoA + Caffeate -> H+ + AMP + PPi + Caffeoyl-CoA  (cytosol)
   Genes: NC_011144_1_1290457_1292223 or NC_011144_1_2892896_2891127 or NC_011144_1_2937175_2938998 or NC_011144_1_604156_602423
   KEGG R01943; MetaNetX MNXR96446

3. Ferulate:CoA ligase (AMP-forming) (rxn01571_c0), EC 6.2.1.12
   ATP + CoA + Ferulate -> H+ + AMP + PPi + Feruloyl-CoA  (cytosol)
   Genes: NC_011144_1_1290457_1292223 or NC_011144_1_1326487_1327887 or NC_011144_1_1526219_1527736 or NC_011144_1_2136872_2138410 or NC_011144_1_2881995_2880433 or NC_011144_1_2892896_2891127 or NC_011144_1_2937175_2938998 or NC_011144_1_3738622_3737087 or NC_011144_1_604156_602423
   KEGG R02194; MetaNetX MNXR99582

4. Sinapate:CoA ligase (AMP-forming) (rxn01590_c0), EC 6.2.1.12
   ATP + CoA + Sinapate -> H+ + AMP + PPi + Sinapoyl-CoA  (cytosol)
   Genes: NC_011144_1_1290457_1292223 or NC_011144_1_2892896_2891127 or NC_011144_1_2937175_2938998 or NC_011144_1_604156_602423
   KEGG R02221; MetaNetX MNXR107386

5. trans-Cinnamate:CoA ligase (AMP-forming) (rxn01613_c0), EC 6.2.1.12
   ATP + CoA + (E)-Cinnamate -> H+ + AMP + PPi + Cinnamoyl-CoA  (cytosol)
   Genes: NC_011144_1_1290457_1292223 or NC_011144_1_2892896_2891127 or NC_011144_1_2937175_2938998 or NC_011144_1_604156_602423
   KEGG R02255; MetaNetX MNXR107411

6. 4-coumarate:CoA ligase (AMP-forming) (rxn04437_c0), EC 6.2.1.12
   ATP + CoA + 5-Hydroxyferulate -> AMP + PPi + 5-Hydroxyferuloyl-CoA  (cytosol)
   Genes: NC_011144_1_1290457_1292223 or NC_011144_1_2892896_2891127 or NC_011144_1_2937175_2938998 or NC_011144_1_604156_602423
   KEGG R06583; MetaNetX MNXR110369

Genes: NC_011144_1_1290457_1292223, NC_011144_1_2892896_2891127, NC_011144_1_2937175_2938998, NC_011144_1_604156_602423, NC_011144_1_1326487_1327887, NC_011144_1_1526219_1527736, NC_011144_1_2136872_2138410, NC_011144_1_2881995_2880433, NC_011144_1_3738622_3737087